Pathway: Biosynthesis of siderophore group nonribosomal peptides - Pseudomonas aeruginosa PAO1
KEGG pathway pae01053
Organism: Pseudomonas aeruginosa PAO1 (Prokaryotes > Bacteria > other Gammaproteobacteria > Pseudomonas)
Projected from a reference pathway through KEGG orthologs, so not all of it need apply to this organism.
Class: Metabolism > Metabolism of terpenoids and polyketides

## Reactions
Chorismate <=> Isochorismate (R01717, EC 5.4.4.2). Catalysed by salicylate biosynthesis isochorismate synthase: pchA (PA4231).
2,3-Dihydroxybenzoate => Enterochelin. 6 ATP + 3 2,3-Dihydroxybenzoate + 3 L-Serine <=> Enterochelin + 6 AMP + 6 Diphosphate (R07644, EC 6.3.2.14). Catalysed by enterobactin synthetase component D / holo-[acyl-carrier protein] synthase: pcpS (PA1165).
Isochorismate => Salicylate. Isochorismate <=> Salicylate + Pyruvate (R06602, EC 4.2.99.21). Catalysed by isochorismate pyruvate lyase: pchB (PA4230).

## Other genes on the map
[EC:6.3.2.14: 2.7.8.-]
pchD (PA4228): 2,3-dihydroxybenzoate-AMP ligase [K12238; EC 6.2.1.61]
pchE (PA4226): dihydroaeruginoic acid synthetase [K12239; EC 6.2.1.69]
pchF (PA4225): pyochelin synthetase [K12240; EC 6.2.1.69]
pchG (PA4224): pyochelin biosynthetic protein PchG [K12241]
